One subsystem of AGORA2 Staphylococcus aureus M0197, a genome-scale metabolic model of Staphylococcus aureus M0197, version 2.01: 23 reactions and 14 genes.

reaction | equation | compartment | EC | gene rule | PMID
Carbamoyl-Phosphate Synthase (Glutamine-Hydrolysing) | 2 ATP + L-glutamine + H2O + Bicarbonate => 2 ADP + Carbamoyl phosphate + L-glutamate + 2 H+ + phosphate | cytosol | 6.3.5.5 | 1157015.3.1882_4.peg or 1157015.3.1883_1.peg | -
aspartate carbamoyltransferase | L-aspartate + Carbamoyl phosphate => N-Carbamoyl-L-aspartate + H+ + phosphate | cytosol | 2.1.3.2 | 1157015.3.1880_5.peg | -
Dihydroorotase | (S)-dihydroorotate + H2O <=> N-Carbamoyl-L-aspartate + H+ | cytosol | 3.5.2.3 | 1157015.3.1881_6.peg | -
CTP Synthase (Glutamine) | ATP + L-glutamine + H2O + UTP => ADP + CTP + L-glutamate + 2 H+ + phosphate | cytosol | 6.3.4.2 | 1157015.3.136_19.peg | -
dihydoorotic acid dehydrogenase (quinone8) | (S)-dihydroorotate + Ubiquinone-8 => Orotate + Ubiquinol-8 | cytosol | 1.3.5.2 | 1157015.3.594_12.peg | -
Orotidine-5-phosphate pyrophosphate phosphoribosyltransferase | Orotate + 5-Phospho-alpha-D-ribose 1-diphosphate => Orotidine 5-phosphate + Diphosphate | cytosol | 2.4.2.10 | 1157015.3.1885_13.peg | -
Orotidine-5-Phosphate Decarboxylase | H+ + Orotidine 5-phosphate => CO2 + UMP | cytosol | 4.1.1.23 | 1157015.3.1884_14.peg | -
dihydroorotic acid (menaquinone-8) | (S)-dihydroorotate + Menaquinone 8 => Menaquinol 8 + Orotate | cytosol | 1.3.5.2 | 1157015.3.594_12.peg | -
Uridine Kinase (ATP:Uridine) | ATP + Uridine => ADP + H+ + UMP | cytosol | 2.7.1.213, 2.7.1.48 | SWY_RS16100 | -
cytidine kinase (dCTP:Cytidine) | Cytidine + dCTP => CMP + dCDP + H+ | cytosol | 2.7.1.48 | SWY_RS16100 | -
cytidine kinase (dUTP:Cytidine) | Cytidine + dUTP => CMP + dUDP + H+ | cytosol | 2.7.1.48 | SWY_RS16100 | -
cytidine kinase (dATP:Cytidine) | Cytidine + dATP => CMP + dADP + H+ | cytosol | 2.7.1.48 | SWY_RS16100 | -
cytidine kinase (dGTP:Cytidine) | Cytidine + dGTP => CMP + dGDP + H+ | cytosol | 2.7.1.48 | SWY_RS16100 | -
cytidine kinase (dTTP:Cytidine) | Cytidine + dTTP => CMP + dTDP + H+ | cytosol | 2.7.1.48 | SWY_RS16100 | -
uridine kinase (GTP:Uridine) | GTP + Uridine => GDP + H+ + UMP | cytosol | 2.7.1.48 | SWY_RS16100 | -
uridine kinase (ITP:Uridine) | ITP(3-) + Uridine => H+ + IDP(3-) + UMP | cytosol | 2.7.1.48 | SWY_RS16100 | -
uridine kinase (UTP:Uridine) | Uridine + UTP => H+ + UDP + UMP | cytosol | 2.7.1.48 | SWY_RS16100 | -
uridine kinase (dCTP:Uridine) | dCTP + Uridine => dCDP + H+ + UMP | cytosol | 2.7.1.48 | SWY_RS16100 | -
uridine kinase (dUTP:Uridine) | dUTP + Uridine => dUDP + H+ + UMP | cytosol | 2.7.1.48 | SWY_RS16100 | -
uridine kinase (dATP:Uridine) | dATP + Uridine => dADP + H+ + UMP | cytosol | 2.7.1.48 | SWY_RS16100 | -
uridine kinase (dGTP:Uridine) | dGTP + Uridine => dGDP + H+ + UMP | cytosol | 2.7.1.48 | SWY_RS16100 | -
uridine kinase (dTTP:Uridine) | dTTP + Uridine => dTDP + H+ + UMP | cytosol | 2.7.1.48 | SWY_RS16100 | -
yUMP synthetase | alpha-D-Ribose 5-phosphate + uracil <=> H2O + Pseudouridine 5-phosphate | cytosol | 4.2.1.70 | (SWY_RS05355 and SWY_RS14250) or (unknown gene and SWY_RS13615 and SWY_RS16780 and unknown genes and SWY_RS15520) | -

Genes: 1157015.3.1880_5.peg, 1157015.3.1882_4.peg, 1157015.3.1883_1.peg, 1157015.3.136_19.peg, 1157015.3.594_12.peg, 1157015.3.1881_6.peg, 1157015.3.1884_14.peg, 1157015.3.1885_13.peg, SWY_RS16100, SWY_RS05355, SWY_RS14250, SWY_RS13615, SWY_RS16780, SWY_RS15520

Subsystem: Pyrimidine synthesis